Model Exported from COBRA Toolbox (emilpaulitz/PCM): Water-water cycle (part 192 of 206)
Organism: an organism or community that the file does not name
4779 reactions and 70 genes.

4428. photosystem II, EC 1.10.3.9
   2 H2O, water [chloroplast] + 4 H+, proton [chloroplast] + 4 Photon [chloroplast] + 2 Plastoquinone-9 [chloroplast] + 0.00847227 prot_G00024 [chloroplast] + 0.00585607 prot_G00137 [chloroplast] + 0.00852701 prot_G00232 [chloroplast] + 0.0043989 prot_G00284 [chloroplast] + 0.00411388 prot_G00503 [chloroplast] + 0.00354605 prot_G00579 [chloroplast] + 0.00334461 prot_G00816 [chloroplast] + 0.00721216 prot_G01079 [chloroplast] + 0.0106338 prot_G01365 [chloroplast] + 0.0106965 prot_G01588 [chloroplast] + 0.0170967 prot_G01601 [chloroplast] + 0.0266649 prot_G01698 [chloroplast] + 0.0033811 prot_G01740 [chloroplast] + 0.0144323 prot_P56761 [chloroplast] + 0.00342562 prot_P56779 [chloroplast] + 0.00150243 prot_P56781 [chloroplast] + 0.0025454 prot_P56782 [chloroplast] + 0.00239724 prot_P56790 [chloroplast] + 0.00163125 prot_P60129 [chloroplast] + 0.00139477 prot_P61839 [chloroplast] + 0.00161446 prot_P62095 [chloroplast] + 0.00152104 prot_P62100 [chloroplast] + 0.00138054 prot_P62109 [chloroplast] + 0.00172321 prot_P62113 [chloroplast] => O2, oxygen [chloroplast] + 4 H+, proton [thylakoidLumen] + 2 Plastoquinol-9 [chloroplast]
   Genes: ATTanz_1_CG10360 and ATTanz_1_CG10540 and ATTanz_1_CG11030 and ATTanz_1_CG11160 and ATTanz_1_1G15490 and ATTanz_1_1G42390 and ATTanz_1_1G59910 and ATTanz_1_1G70640 and ATTanz_1_2G14190 and ATTanz_1_2G29960 and ATTanz_1_3G30260 and ATTanz_1_4G28350 and ATTanz_1_5G66040 and AtCg00070 and AtCg00080 and AtCg00220 and AtCg00270 and AtCg00300 and AtCg00550 and AtCg00560 and AtCg00570 and AtCg00580 and AtCg00690 and AtCg00700

4429. photosystem II, EC 1.10.3.9
   2 H2O, water [chloroplast] + 4 H+, proton [chloroplast] + 4 Photon [chloroplast] + 2 Plastoquinone-9 [chloroplast] + 0.00847227 prot_G00024 [chloroplast] + 0.00585607 prot_G00137 [chloroplast] + 0.00852701 prot_G00232 [chloroplast] + 0.0043989 prot_G00284 [chloroplast] + 0.00411388 prot_G00503 [chloroplast] + 0.00354605 prot_G00579 [chloroplast] + 0.00334461 prot_G00816 [chloroplast] + 0.00721216 prot_G01079 [chloroplast] + 0.0106338 prot_G01365 [chloroplast] + 0.0033811 prot_G01568 [chloroplast] + 0.0106965 prot_G01588 [chloroplast] + 0.0170967 prot_G01673 [chloroplast] + 0.0266649 prot_G01698 [chloroplast] + 0.0144323 prot_P56761 [chloroplast] + 0.00342562 prot_P56779 [chloroplast] + 0.00150243 prot_P56781 [chloroplast] + 0.0025454 prot_P56782 [chloroplast] + 0.00239724 prot_P56790 [chloroplast] + 0.00163125 prot_P60129 [chloroplast] + 0.00139477 prot_P61839 [chloroplast] + 0.00161446 prot_P62095 [chloroplast] + 0.00152104 prot_P62100 [chloroplast] + 0.00138054 prot_P62109 [chloroplast] + 0.00172321 prot_P62113 [chloroplast] => O2, oxygen [chloroplast] + 4 H+, proton [thylakoidLumen] + 2 Plastoquinol-9 [chloroplast]
   Genes: ATTanz_1_CG10360 and ATTanz_1_CG10540 and ATTanz_1_CG10940 and ATTanz_1_CG11250 and ATTanz_1_1G15490 and ATTanz_1_1G42390 and ATTanz_1_1G59910 and ATTanz_1_1G70640 and ATTanz_1_2G14190 and ATTanz_1_2G29960 and ATTanz_1_3G30260 and ATTanz_1_4G28350 and ATTanz_1_5G66040 and AtCg00070 and AtCg00080 and AtCg00220 and AtCg00270 and AtCg00300 and AtCg00550 and AtCg00560 and AtCg00570 and AtCg00580 and AtCg00690 and AtCg00700

4430. photosystem II, EC 1.10.3.9
   2 H2O, water [chloroplast] + 4 H+, proton [chloroplast] + 4 Photon [chloroplast] + 2 Plastoquinone-9 [chloroplast] + 0.00847227 prot_G00024 [chloroplast] + 0.00585607 prot_G00137 [chloroplast] + 0.00852701 prot_G00232 [chloroplast] + 0.0043989 prot_G00284 [chloroplast] + 0.00411388 prot_G00503 [chloroplast] + 0.00354605 prot_G00579 [chloroplast] + 0.00334461 prot_G00816 [chloroplast] + 0.00721216 prot_G01079 [chloroplast] + 0.0106338 prot_G01365 [chloroplast] + 0.0106965 prot_G01588 [chloroplast] + 0.0170967 prot_G01639 [chloroplast] + 0.0033811 prot_G01664 [chloroplast] + 0.0266649 prot_G01698 [chloroplast] + 0.0144323 prot_P56761 [chloroplast] + 0.00342562 prot_P56779 [chloroplast] + 0.00150243 prot_P56781 [chloroplast] + 0.0025454 prot_P56782 [chloroplast] + 0.00239724 prot_P56790 [chloroplast] + 0.00163125 prot_P60129 [chloroplast] + 0.00139477 prot_P61839 [chloroplast] + 0.00161446 prot_P62095 [chloroplast] + 0.00152104 prot_P62100 [chloroplast] + 0.00138054 prot_P62109 [chloroplast] + 0.00172321 prot_P62113 [chloroplast] => O2, oxygen [chloroplast] + 4 H+, proton [thylakoidLumen] + 2 Plastoquinol-9 [chloroplast]
   Genes: ATTanz_1_CG10360 and ATTanz_1_CG10540 and ATTanz_1_CG10930 and ATTanz_1_CG11260 and ATTanz_1_1G15490 and ATTanz_1_1G42390 and ATTanz_1_1G59910 and ATTanz_1_1G70640 and ATTanz_1_2G14190 and ATTanz_1_2G29960 and ATTanz_1_3G30260 and ATTanz_1_4G28350 and ATTanz_1_5G66040 and AtCg00070 and AtCg00080 and AtCg00220 and AtCg00270 and AtCg00300 and AtCg00550 and AtCg00560 and AtCg00570 and AtCg00580 and AtCg00690 and AtCg00700

4431. photosystem II, EC 1.10.3.9
   2 H2O, water [chloroplast] + 4 H+, proton [chloroplast] + 4 Photon [chloroplast] + 2 Plastoquinone-9 [chloroplast] + 0.00847227 prot_G00024 [chloroplast] + 0.00585607 prot_G00137 [chloroplast] + 0.00852701 prot_G00232 [chloroplast] + 0.0043989 prot_G00284 [chloroplast] + 0.00411388 prot_G00503 [chloroplast] + 0.00354605 prot_G00579 [chloroplast] + 0.00334461 prot_G00816 [chloroplast] + 0.00721216 prot_G01079 [chloroplast] + 0.0106338 prot_G01365 [chloroplast] + 0.0162694 prot_G01576 [chloroplast] + 0.0106965 prot_G01588 [chloroplast] + 0.0266649 prot_G01698 [chloroplast] + 0.0033811 prot_G01722 [chloroplast] + 0.0144323 prot_P56761 [chloroplast] + 0.00342562 prot_P56779 [chloroplast] + 0.00150243 prot_P56781 [chloroplast] + 0.0025454 prot_P56782 [chloroplast] + 0.00239724 prot_P56790 [chloroplast] + 0.00163125 prot_P60129 [chloroplast] + 0.00139477 prot_P61839 [chloroplast] + 0.00161446 prot_P62095 [chloroplast] + 0.00152104 prot_P62100 [chloroplast] + 0.00138054 prot_P62109 [chloroplast] + 0.00172321 prot_P62113 [chloroplast] => O2, oxygen [chloroplast] + 4 H+, proton [thylakoidLumen] + 2 Plastoquinol-9 [chloroplast]
   Genes: ATTanz_1_CG10360 and ATTanz_1_CG10540 and ATTanz_1_CG10730 and ATTanz_1_CG11460 and ATTanz_1_1G15490 and ATTanz_1_1G42390 and ATTanz_1_1G59910 and ATTanz_1_1G70640 and ATTanz_1_2G14190 and ATTanz_1_2G29960 and ATTanz_1_3G30260 and ATTanz_1_4G28350 and ATTanz_1_5G66040 and AtCg00070 and AtCg00080 and AtCg00220 and AtCg00270 and AtCg00300 and AtCg00550 and AtCg00560 and AtCg00570 and AtCg00580 and AtCg00690 and AtCg00700

4432. photosystem II, EC 1.10.3.9
   2 H2O, water [chloroplast] + 4 H+, proton [chloroplast] + 4 Photon [chloroplast] + 2 Plastoquinone-9 [chloroplast] + 0.00847227 prot_G00024 [chloroplast] + 0.00585607 prot_G00137 [chloroplast] + 0.00852701 prot_G00232 [chloroplast] + 0.0043989 prot_G00284 [chloroplast] + 0.00411388 prot_G00503 [chloroplast] + 0.00354605 prot_G00579 [chloroplast] + 0.00334461 prot_G00816 [chloroplast] + 0.00721216 prot_G01079 [chloroplast] + 0.0106338 prot_G01365 [chloroplast] + 0.0162694 prot_G01576 [chloroplast] + 0.0106965 prot_G01588 [chloroplast] + 0.0033811 prot_G01684 [chloroplast] + 0.014829 prot_G01779 [chloroplast] + 0.0144323 prot_P56761 [chloroplast] + 0.00342562 prot_P56779 [chloroplast] + 0.00150243 prot_P56781 [chloroplast] + 0.0025454 prot_P56782 [chloroplast] + 0.00239724 prot_P56790 [chloroplast] + 0.00163125 prot_P60129 [chloroplast] + 0.00139477 prot_P61839 [chloroplast] + 0.00161446 prot_P62095 [chloroplast] + 0.00152104 prot_P62100 [chloroplast] + 0.00138054 prot_P62109 [chloroplast] + 0.00172321 prot_P62113 [chloroplast] => O2, oxygen [chloroplast] + 4 H+, proton [thylakoidLumen] + 2 Plastoquinol-9 [chloroplast]
   Genes: ATTanz_1_CG10360 and ATTanz_1_CG10430 and ATTanz_1_CG10730 and ATTanz_1_CG11570 and ATTanz_1_1G15490 and ATTanz_1_1G42390 and ATTanz_1_1G59910 and ATTanz_1_1G70640 and ATTanz_1_2G14190 and ATTanz_1_2G29960 and ATTanz_1_3G30260 and ATTanz_1_4G28350 and ATTanz_1_5G66040 and AtCg00070 and AtCg00080 and AtCg00220 and AtCg00270 and AtCg00300 and AtCg00550 and AtCg00560 and AtCg00570 and AtCg00580 and AtCg00690 and AtCg00700

4433. photosystem II, EC 1.10.3.9
   2 H2O, water [chloroplast] + 4 H+, proton [chloroplast] + 4 Photon [chloroplast] + 2 Plastoquinone-9 [chloroplast] + 0.00847227 prot_G00024 [chloroplast] + 0.00585607 prot_G00137 [chloroplast] + 0.00852701 prot_G00232 [chloroplast] + 0.0043989 prot_G00284 [chloroplast] + 0.00411388 prot_G00503 [chloroplast] + 0.00354605 prot_G00579 [chloroplast] + 0.00334461 prot_G00816 [chloroplast] + 0.00721216 prot_G01079 [chloroplast] + 0.0106338 prot_G01365 [chloroplast] + 0.0118793 prot_G01589 [chloroplast] + 0.0266649 prot_G01619 [chloroplast] + 0.0033811 prot_G01636 [chloroplast] + 0.0170967 prot_G01673 [chloroplast] + 0.0144323 prot_P56761 [chloroplast] + 0.00342562 prot_P56779 [chloroplast] + 0.00150243 prot_P56781 [chloroplast] + 0.0025454 prot_P56782 [chloroplast] + 0.00239724 prot_P56790 [chloroplast] + 0.00163125 prot_P60129 [chloroplast] + 0.00139477 prot_P61839 [chloroplast] + 0.00161446 prot_P62095 [chloroplast] + 0.00152104 prot_P62100 [chloroplast] + 0.00138054 prot_P62109 [chloroplast] + 0.00172321 prot_P62113 [chloroplast] => O2, oxygen [chloroplast] + 4 H+, proton [thylakoidLumen] + 2 Plastoquinol-9 [chloroplast]
   Genes: ATTanz_1_CG10300 and ATTanz_1_CG10500 and ATTanz_1_CG11040 and ATTanz_1_CG11250 and ATTanz_1_1G15490 and ATTanz_1_1G42390 and ATTanz_1_1G59910 and ATTanz_1_1G70640 and ATTanz_1_2G14190 and ATTanz_1_2G29960 and ATTanz_1_3G30260 and ATTanz_1_4G28350 and ATTanz_1_5G66040 and AtCg00070 and AtCg00080 and AtCg00220 and AtCg00270 and AtCg00300 and AtCg00550 and AtCg00560 and AtCg00570 and AtCg00580 and AtCg00690 and AtCg00700

4434. photosystem II, EC 1.10.3.9
   2 H2O, water [chloroplast] + 4 H+, proton [chloroplast] + 4 Photon [chloroplast] + 2 Plastoquinone-9 [chloroplast] + 0.00847227 prot_G00024 [chloroplast] + 0.00585607 prot_G00137 [chloroplast] + 0.00852701 prot_G00232 [chloroplast] + 0.0043989 prot_G00284 [chloroplast] + 0.00411388 prot_G00503 [chloroplast] + 0.00354605 prot_G00579 [chloroplast] + 0.00334461 prot_G00816 [chloroplast] + 0.00721216 prot_G01079 [chloroplast] + 0.0106338 prot_G01365 [chloroplast] + 0.0118793 prot_G01589 [chloroplast] + 0.0170967 prot_G01601 [chloroplast] + 0.0266649 prot_G01619 [chloroplast] + 0.0033811 prot_G01664 [chloroplast] + 0.0144323 prot_P56761 [chloroplast] + 0.00342562 prot_P56779 [chloroplast] + 0.00150243 prot_P56781 [chloroplast] + 0.0025454 prot_P56782 [chloroplast] + 0.00239724 prot_P56790 [chloroplast] + 0.00163125 prot_P60129 [chloroplast] + 0.00139477 prot_P61839 [chloroplast] + 0.00161446 prot_P62095 [chloroplast] + 0.00152104 prot_P62100 [chloroplast] + 0.00138054 prot_P62109 [chloroplast] + 0.00172321 prot_P62113 [chloroplast] => O2, oxygen [chloroplast] + 4 H+, proton [thylakoidLumen] + 2 Plastoquinol-9 [chloroplast]
   Genes: ATTanz_1_CG10300 and ATTanz_1_CG10500 and ATTanz_1_CG11030 and ATTanz_1_CG11260 and ATTanz_1_1G15490 and ATTanz_1_1G42390 and ATTanz_1_1G59910 and ATTanz_1_1G70640 and ATTanz_1_2G14190 and ATTanz_1_2G29960 and ATTanz_1_3G30260 and ATTanz_1_4G28350 and ATTanz_1_5G66040 and AtCg00070 and AtCg00080 and AtCg00220 and AtCg00270 and AtCg00300 and AtCg00550 and AtCg00560 and AtCg00570 and AtCg00580 and AtCg00690 and AtCg00700

4435. photosystem II, EC 1.10.3.9
   2 H2O, water [chloroplast] + 4 H+, proton [chloroplast] + 4 Photon [chloroplast] + 2 Plastoquinone-9 [chloroplast] + 0.00847227 prot_G00024 [chloroplast] + 0.00585607 prot_G00137 [chloroplast] + 0.00852701 prot_G00232 [chloroplast] + 0.0043989 prot_G00284 [chloroplast] + 0.00411388 prot_G00503 [chloroplast] + 0.00354605 prot_G00579 [chloroplast] + 0.00334461 prot_G00816 [chloroplast] + 0.00721216 prot_G01079 [chloroplast] + 0.0106338 prot_G01365 [chloroplast] + 0.0033811 prot_G01568 [chloroplast] + 0.0118793 prot_G01589 [chloroplast] + 0.0266649 prot_G01619 [chloroplast] + 0.0167511 prot_G01767 [chloroplast] + 0.0144323 prot_P56761 [chloroplast] + 0.00342562 prot_P56779 [chloroplast] + 0.00150243 prot_P56781 [chloroplast] + 0.0025454 prot_P56782 [chloroplast] + 0.00239724 prot_P56790 [chloroplast] + 0.00163125 prot_P60129 [chloroplast] + 0.00139477 prot_P61839 [chloroplast] + 0.00161446 prot_P62095 [chloroplast] + 0.00152104 prot_P62100 [chloroplast] + 0.00138054 prot_P62109 [chloroplast] + 0.00172321 prot_P62113 [chloroplast] => O2, oxygen [chloroplast] + 4 H+, proton [thylakoidLumen] + 2 Plastoquinol-9 [chloroplast]
   Genes: ATTanz_1_CG10300 and ATTanz_1_CG10500 and ATTanz_1_CG10940 and ATTanz_1_CG11350 and ATTanz_1_1G15490 and ATTanz_1_1G42390 and ATTanz_1_1G59910 and ATTanz_1_1G70640 and ATTanz_1_2G14190 and ATTanz_1_2G29960 and ATTanz_1_3G30260 and ATTanz_1_4G28350 and ATTanz_1_5G66040 and AtCg00070 and AtCg00080 and AtCg00220 and AtCg00270 and AtCg00300 and AtCg00550 and AtCg00560 and AtCg00570 and AtCg00580 and AtCg00690 and AtCg00700

4436. photosystem II, EC 1.10.3.9
   2 H2O, water [chloroplast] + 4 H+, proton [chloroplast] + 4 Photon [chloroplast] + 2 Plastoquinone-9 [chloroplast] + 0.00847227 prot_G00024 [chloroplast] + 0.00585607 prot_G00137 [chloroplast] + 0.00852701 prot_G00232 [chloroplast] + 0.0043989 prot_G00284 [chloroplast] + 0.00411388 prot_G00503 [chloroplast] + 0.00354605 prot_G00579 [chloroplast] + 0.00334461 prot_G00816 [chloroplast] + 0.00721216 prot_G01079 [chloroplast] + 0.0106338 prot_G01365 [chloroplast] + 0.0118793 prot_G01589 [chloroplast] + 0.0266649 prot_G01619 [chloroplast] + 0.0170967 prot_G01639 [chloroplast] + 0.0033811 prot_G01765 [chloroplast] + 0.0144323 prot_P56761 [chloroplast] + 0.00342562 prot_P56779 [chloroplast] + 0.00150243 prot_P56781 [chloroplast] + 0.0025454 prot_P56782 [chloroplast] + 0.00239724 prot_P56790 [chloroplast] + 0.00163125 prot_P60129 [chloroplast] + 0.00139477 prot_P61839 [chloroplast] + 0.00161446 prot_P62095 [chloroplast] + 0.00152104 prot_P62100 [chloroplast] + 0.00138054 prot_P62109 [chloroplast] + 0.00172321 prot_P62113 [chloroplast] => O2, oxygen [chloroplast] + 4 H+, proton [thylakoidLumen] + 2 Plastoquinol-9 [chloroplast]
   Genes: ATTanz_1_CG10300 and ATTanz_1_CG10500 and ATTanz_1_CG10930 and ATTanz_1_CG11360 and ATTanz_1_1G15490 and ATTanz_1_1G42390 and ATTanz_1_1G59910 and ATTanz_1_1G70640 and ATTanz_1_2G14190 and ATTanz_1_2G29960 and ATTanz_1_3G30260 and ATTanz_1_4G28350 and ATTanz_1_5G66040 and AtCg00070 and AtCg00080 and AtCg00220 and AtCg00270 and AtCg00300 and AtCg00550 and AtCg00560 and AtCg00570 and AtCg00580 and AtCg00690 and AtCg00700

4437. photosystem II, EC 1.10.3.9
   2 H2O, water [chloroplast] + 4 H+, proton [chloroplast] + 4 Photon [chloroplast] + 2 Plastoquinone-9 [chloroplast] + 0.00847227 prot_G00024 [chloroplast] + 0.00585607 prot_G00137 [chloroplast] + 0.00852701 prot_G00232 [chloroplast] + 0.0043989 prot_G00284 [chloroplast] + 0.00411388 prot_G00503 [chloroplast] + 0.00354605 prot_G00579 [chloroplast] + 0.00334461 prot_G00816 [chloroplast] + 0.00721216 prot_G01079 [chloroplast] + 0.0106338 prot_G01365 [chloroplast] + 0.0266649 prot_G01696 [chloroplast] + 0.0118793 prot_G01706 [chloroplast] + 0.0170967 prot_G01717 [chloroplast] + 0.0033811 prot_G01740 [chloroplast] + 0.0144323 prot_P56761 [chloroplast] + 0.00342562 prot_P56779 [chloroplast] + 0.00150243 prot_P56781 [chloroplast] + 0.0025454 prot_P56782 [chloroplast] + 0.00239724 prot_P56790 [chloroplast] + 0.00163125 prot_P60129 [chloroplast] + 0.00139477 prot_P61839 [chloroplast] + 0.00161446 prot_P62095 [chloroplast] + 0.00152104 prot_P62100 [chloroplast] + 0.00138054 prot_P62109 [chloroplast] + 0.00172321 prot_P62113 [chloroplast] => O2, oxygen [chloroplast] + 4 H+, proton [thylakoidLumen] + 2 Plastoquinol-9 [chloroplast]
   Genes: ATTanz_1_CG10190 and ATTanz_1_CG10590 and ATTanz_1_CG11150 and ATTanz_1_CG11160 and ATTanz_1_1G15490 and ATTanz_1_1G42390 and ATTanz_1_1G59910 and ATTanz_1_1G70640 and ATTanz_1_2G14190 and ATTanz_1_2G29960 and ATTanz_1_3G30260 and ATTanz_1_4G28350 and ATTanz_1_5G66040 and AtCg00070 and AtCg00080 and AtCg00220 and AtCg00270 and AtCg00300 and AtCg00550 and AtCg00560 and AtCg00570 and AtCg00580 and AtCg00690 and AtCg00700

4438. photosystem II, EC 1.10.3.9
   2 H2O, water [chloroplast] + 4 H+, proton [chloroplast] + 4 Photon [chloroplast] + 2 Plastoquinone-9 [chloroplast] + 0.00847227 prot_G00024 [chloroplast] + 0.00585607 prot_G00137 [chloroplast] + 0.00852701 prot_G00232 [chloroplast] + 0.0043989 prot_G00284 [chloroplast] + 0.00411388 prot_G00503 [chloroplast] + 0.00354605 prot_G00579 [chloroplast] + 0.00334461 prot_G00816 [chloroplast] + 0.00721216 prot_G01079 [chloroplast] + 0.0106338 prot_G01365 [chloroplast] + 0.0033811 prot_G01684 [chloroplast] + 0.0170967 prot_G01731 [chloroplast] + 0.0118793 prot_G01761 [chloroplast] + 0.014829 prot_G01779 [chloroplast] + 0.0144323 prot_P56761 [chloroplast] + 0.00342562 prot_P56779 [chloroplast] + 0.00150243 prot_P56781 [chloroplast] + 0.0025454 prot_P56782 [chloroplast] + 0.00239724 prot_P56790 [chloroplast] + 0.00163125 prot_P60129 [chloroplast] + 0.00139477 prot_P61839 [chloroplast] + 0.00161446 prot_P62095 [chloroplast] + 0.00152104 prot_P62100 [chloroplast] + 0.00138054 prot_P62109 [chloroplast] + 0.00172321 prot_P62113 [chloroplast] => O2, oxygen [chloroplast] + 4 H+, proton [thylakoidLumen] + 2 Plastoquinol-9 [chloroplast]
   Genes: ATTanz_1_CG10430 and ATTanz_1_CG11450 and ATTanz_1_CG11570 and ATTanz_1_CG12230 and ATTanz_1_1G15490 and ATTanz_1_1G42390 and ATTanz_1_1G59910 and ATTanz_1_1G70640 and ATTanz_1_2G14190 and ATTanz_1_2G29960 and ATTanz_1_3G30260 and ATTanz_1_4G28350 and ATTanz_1_5G66040 and AtCg00070 and AtCg00080 and AtCg00220 and AtCg00270 and AtCg00300 and AtCg00550 and AtCg00560 and AtCg00570 and AtCg00580 and AtCg00690 and AtCg00700

4439. photosystem II, EC 1.10.3.9
   2 H2O, water [chloroplast] + 4 H+, proton [chloroplast] + 4 Photon [chloroplast] + 2 Plastoquinone-9 [chloroplast] + 0.00847227 prot_G00024 [chloroplast] + 0.00585607 prot_G00137 [chloroplast] + 0.00852701 prot_G00232 [chloroplast] + 0.0043989 prot_G00284 [chloroplast] + 0.00411388 prot_G00503 [chloroplast] + 0.00354605 prot_G00579 [chloroplast] + 0.00334461 prot_G00816 [chloroplast] + 0.00721216 prot_G01079 [chloroplast] + 0.0106338 prot_G01365 [chloroplast] + 0.0170967 prot_G01601 [chloroplast] + 0.0266649 prot_G01698 [chloroplast] + 0.0033811 prot_G01722 [chloroplast] + 0.0118793 prot_G01761 [chloroplast] + 0.0144323 prot_P56761 [chloroplast] + 0.00342562 prot_P56779 [chloroplast] + 0.00150243 prot_P56781 [chloroplast] + 0.0025454 prot_P56782 [chloroplast] + 0.00239724 prot_P56790 [chloroplast] + 0.00163125 prot_P60129 [chloroplast] + 0.00139477 prot_P61839 [chloroplast] + 0.00161446 prot_P62095 [chloroplast] + 0.00152104 prot_P62100 [chloroplast] + 0.00138054 prot_P62109 [chloroplast] + 0.00172321 prot_P62113 [chloroplast] => O2, oxygen [chloroplast] + 4 H+, proton [thylakoidLumen] + 2 Plastoquinol-9 [chloroplast]
   Genes: ATTanz_1_CG10540 and ATTanz_1_CG11030 and ATTanz_1_CG11460 and ATTanz_1_CG12230 and ATTanz_1_1G15490 and ATTanz_1_1G42390 and ATTanz_1_1G59910 and ATTanz_1_1G70640 and ATTanz_1_2G14190 and ATTanz_1_2G29960 and ATTanz_1_3G30260 and ATTanz_1_4G28350 and ATTanz_1_5G66040 and AtCg00070 and AtCg00080 and AtCg00220 and AtCg00270 and AtCg00300 and AtCg00550 and AtCg00560 and AtCg00570 and AtCg00580 and AtCg00690 and AtCg00700

4440. photosystem II, EC 1.10.3.9
   2 H2O, water [chloroplast] + 4 H+, proton [chloroplast] + 4 Photon [chloroplast] + 2 Plastoquinone-9 [chloroplast] + 0.00847227 prot_G00024 [chloroplast] + 0.00585607 prot_G00137 [chloroplast] + 0.00852701 prot_G00232 [chloroplast] + 0.0043989 prot_G00284 [chloroplast] + 0.00411388 prot_G00503 [chloroplast] + 0.00354605 prot_G00579 [chloroplast] + 0.00334461 prot_G00816 [chloroplast] + 0.00721216 prot_G01079 [chloroplast] + 0.0106338 prot_G01365 [chloroplast] + 0.0118793 prot_G01575 [chloroplast] + 0.0033811 prot_G01636 [chloroplast] + 0.0266649 prot_G01696 [chloroplast] + 0.0167511 prot_G01767 [chloroplast] + 0.0144323 prot_P56761 [chloroplast] + 0.00342562 prot_P56779 [chloroplast] + 0.00150243 prot_P56781 [chloroplast] + 0.0025454 prot_P56782 [chloroplast] + 0.00239724 prot_P56790 [chloroplast] + 0.00163125 prot_P60129 [chloroplast] + 0.00139477 prot_P61839 [chloroplast] + 0.00161446 prot_P62095 [chloroplast] + 0.00152104 prot_P62100 [chloroplast] + 0.00138054 prot_P62109 [chloroplast] + 0.00172321 prot_P62113 [chloroplast] => O2, oxygen [chloroplast] + 4 H+, proton [thylakoidLumen] + 2 Plastoquinol-9 [chloroplast]
   Genes: ATTanz_1_CG10110 and ATTanz_1_CG10590 and ATTanz_1_CG11040 and ATTanz_1_CG11350 and ATTanz_1_1G15490 and ATTanz_1_1G42390 and ATTanz_1_1G59910 and ATTanz_1_1G70640 and ATTanz_1_2G14190 and ATTanz_1_2G29960 and ATTanz_1_3G30260 and ATTanz_1_4G28350 and ATTanz_1_5G66040 and AtCg00070 and AtCg00080 and AtCg00220 and AtCg00270 and AtCg00300 and AtCg00550 and AtCg00560 and AtCg00570 and AtCg00580 and AtCg00690 and AtCg00700

4441. photosystem II, EC 1.10.3.9
   2 H2O, water [chloroplast] + 4 H+, proton [chloroplast] + 4 Photon [chloroplast] + 2 Plastoquinone-9 [chloroplast] + 0.00847227 prot_G00024 [chloroplast] + 0.00585607 prot_G00137 [chloroplast] + 0.00852701 prot_G00232 [chloroplast] + 0.0043989 prot_G00284 [chloroplast] + 0.00411388 prot_G00503 [chloroplast] + 0.00354605 prot_G00579 [chloroplast] + 0.00334461 prot_G00816 [chloroplast] + 0.00721216 prot_G01079 [chloroplast] + 0.0106338 prot_G01365 [chloroplast] + 0.0118793 prot_G01575 [chloroplast] + 0.0170967 prot_G01601 [chloroplast] + 0.0266649 prot_G01696 [chloroplast] + 0.0033811 prot_G01765 [chloroplast] + 0.0144323 prot_P56761 [chloroplast] + 0.00342562 prot_P56779 [chloroplast] + 0.00150243 prot_P56781 [chloroplast] + 0.0025454 prot_P56782 [chloroplast] + 0.00239724 prot_P56790 [chloroplast] + 0.00163125 prot_P60129 [chloroplast] + 0.00139477 prot_P61839 [chloroplast] + 0.00161446 prot_P62095 [chloroplast] + 0.00152104 prot_P62100 [chloroplast] + 0.00138054 prot_P62109 [chloroplast] + 0.00172321 prot_P62113 [chloroplast] => O2, oxygen [chloroplast] + 4 H+, proton [thylakoidLumen] + 2 Plastoquinol-9 [chloroplast]
   Genes: ATTanz_1_CG10110 and ATTanz_1_CG10590 and ATTanz_1_CG11030 and ATTanz_1_CG11360 and ATTanz_1_1G15490 and ATTanz_1_1G42390 and ATTanz_1_1G59910 and ATTanz_1_1G70640 and ATTanz_1_2G14190 and ATTanz_1_2G29960 and ATTanz_1_3G30260 and ATTanz_1_4G28350 and ATTanz_1_5G66040 and AtCg00070 and AtCg00080 and AtCg00220 and AtCg00270 and AtCg00300 and AtCg00550 and AtCg00560 and AtCg00570 and AtCg00580 and AtCg00690 and AtCg00700

4442. photosystem II, EC 1.10.3.9
   2 H2O, water [chloroplast] + 4 H+, proton [chloroplast] + 4 Photon [chloroplast] + 2 Plastoquinone-9 [chloroplast] + 0.00847227 prot_G00024 [chloroplast] + 0.00585607 prot_G00137 [chloroplast] + 0.00852701 prot_G00232 [chloroplast] + 0.0043989 prot_G00284 [chloroplast] + 0.00411388 prot_G00503 [chloroplast] + 0.00354605 prot_G00579 [chloroplast] + 0.00334461 prot_G00816 [chloroplast] + 0.00721216 prot_G01079 [chloroplast] + 0.0106338 prot_G01365 [chloroplast] + 0.0033811 prot_G01568 [chloroplast] + 0.0118793 prot_G01575 [chloroplast] + 0.0266649 prot_G01696 [chloroplast] + 0.0170967 prot_G01731 [chloroplast] + 0.0144323 prot_P56761 [chloroplast] + 0.00342562 prot_P56779 [chloroplast] + 0.00150243 prot_P56781 [chloroplast] + 0.0025454 prot_P56782 [chloroplast] + 0.00239724 prot_P56790 [chloroplast] + 0.00163125 prot_P60129 [chloroplast] + 0.00139477 prot_P61839 [chloroplast] + 0.00161446 prot_P62095 [chloroplast] + 0.00152104 prot_P62100 [chloroplast] + 0.00138054 prot_P62109 [chloroplast] + 0.00172321 prot_P62113 [chloroplast] => O2, oxygen [chloroplast] + 4 H+, proton [thylakoidLumen] + 2 Plastoquinol-9 [chloroplast]
   Genes: ATTanz_1_CG10110 and ATTanz_1_CG10590 and ATTanz_1_CG10940 and ATTanz_1_CG11450 and ATTanz_1_1G15490 and ATTanz_1_1G42390 and ATTanz_1_1G59910 and ATTanz_1_1G70640 and ATTanz_1_2G14190 and ATTanz_1_2G29960 and ATTanz_1_3G30260 and ATTanz_1_4G28350 and ATTanz_1_5G66040 and AtCg00070 and AtCg00080 and AtCg00220 and AtCg00270 and AtCg00300 and AtCg00550 and AtCg00560 and AtCg00570 and AtCg00580 and AtCg00690 and AtCg00700

4443. photosystem II, EC 1.10.3.9
   2 H2O, water [chloroplast] + 4 H+, proton [chloroplast] + 4 Photon [chloroplast] + 2 Plastoquinone-9 [chloroplast] + 0.00847227 prot_G00024 [chloroplast] + 0.00585607 prot_G00137 [chloroplast] + 0.00852701 prot_G00232 [chloroplast] + 0.0043989 prot_G00284 [chloroplast] + 0.00411388 prot_G00503 [chloroplast] + 0.00354605 prot_G00579 [chloroplast] + 0.00334461 prot_G00816 [chloroplast] + 0.00721216 prot_G01079 [chloroplast] + 0.0106338 prot_G01365 [chloroplast] + 0.0118793 prot_G01575 [chloroplast] + 0.0170967 prot_G01639 [chloroplast] + 0.0266649 prot_G01696 [chloroplast] + 0.0033811 prot_G01722 [chloroplast] + 0.0144323 prot_P56761 [chloroplast] + 0.00342562 prot_P56779 [chloroplast] + 0.00150243 prot_P56781 [chloroplast] + 0.0025454 prot_P56782 [chloroplast] + 0.00239724 prot_P56790 [chloroplast] + 0.00163125 prot_P60129 [chloroplast] + 0.00139477 prot_P61839 [chloroplast] + 0.00161446 prot_P62095 [chloroplast] + 0.00152104 prot_P62100 [chloroplast] + 0.00138054 prot_P62109 [chloroplast] + 0.00172321 prot_P62113 [chloroplast] => O2, oxygen [chloroplast] + 4 H+, proton [thylakoidLumen] + 2 Plastoquinol-9 [chloroplast]
   Genes: ATTanz_1_CG10110 and ATTanz_1_CG10590 and ATTanz_1_CG10930 and ATTanz_1_CG11460 and ATTanz_1_1G15490 and ATTanz_1_1G42390 and ATTanz_1_1G59910 and ATTanz_1_1G70640 and ATTanz_1_2G14190 and ATTanz_1_2G29960 and ATTanz_1_3G30260 and ATTanz_1_4G28350 and ATTanz_1_5G66040 and AtCg00070 and AtCg00080 and AtCg00220 and AtCg00270 and AtCg00300 and AtCg00550 and AtCg00560 and AtCg00570 and AtCg00580 and AtCg00690 and AtCg00700

4444. photosystem II, EC 1.10.3.9
   2 H2O, water [chloroplast] + 4 H+, proton [chloroplast] + 4 Photon [chloroplast] + 2 Plastoquinone-9 [chloroplast] + 0.00847227 prot_G00024 [chloroplast] + 0.00585607 prot_G00137 [chloroplast] + 0.00852701 prot_G00232 [chloroplast] + 0.0043989 prot_G00284 [chloroplast] + 0.00411388 prot_G00503 [chloroplast] + 0.00354605 prot_G00579 [chloroplast] + 0.00334461 prot_G00816 [chloroplast] + 0.00721216 prot_G01079 [chloroplast] + 0.0106338 prot_G01365 [chloroplast] + 0.0033811 prot_G01664 [chloroplast] + 0.0170967 prot_G01673 [chloroplast] + 0.0266649 prot_G01698 [chloroplast] + 0.0118793 prot_G01726 [chloroplast] + 0.0144323 prot_P56761 [chloroplast] + 0.00342562 prot_P56779 [chloroplast] + 0.00150243 prot_P56781 [chloroplast] + 0.0025454 prot_P56782 [chloroplast] + 0.00239724 prot_P56790 [chloroplast] + 0.00163125 prot_P60129 [chloroplast] + 0.00139477 prot_P61839 [chloroplast] + 0.00161446 prot_P62095 [chloroplast] + 0.00152104 prot_P62100 [chloroplast] + 0.00138054 prot_P62109 [chloroplast] + 0.00172321 prot_P62113 [chloroplast] => O2, oxygen [chloroplast] + 4 H+, proton [thylakoidLumen] + 2 Plastoquinol-9 [chloroplast]
   Genes: ATTanz_1_CG10040 and ATTanz_1_CG10540 and ATTanz_1_CG11250 and ATTanz_1_CG11260 and ATTanz_1_1G15490 and ATTanz_1_1G42390 and ATTanz_1_1G59910 and ATTanz_1_1G70640 and ATTanz_1_2G14190 and ATTanz_1_2G29960 and ATTanz_1_3G30260 and ATTanz_1_4G28350 and ATTanz_1_5G66040 and AtCg00070 and AtCg00080 and AtCg00220 and AtCg00270 and AtCg00300 and AtCg00550 and AtCg00560 and AtCg00570 and AtCg00580 and AtCg00690 and AtCg00700

4445. photosystem II, EC 1.10.3.9
   2 H2O, water [chloroplast] + 4 H+, proton [chloroplast] + 4 Photon [chloroplast] + 2 Plastoquinone-9 [chloroplast] + 0.00847227 prot_G00024 [chloroplast] + 0.00585607 prot_G00137 [chloroplast] + 0.00852701 prot_G00232 [chloroplast] + 0.0043989 prot_G00284 [chloroplast] + 0.00411388 prot_G00503 [chloroplast] + 0.00354605 prot_G00579 [chloroplast] + 0.00334461 prot_G00816 [chloroplast] + 0.00721216 prot_G01079 [chloroplast] + 0.0106338 prot_G01365 [chloroplast] + 0.0266649 prot_G01698 [chloroplast] + 0.0118793 prot_G01726 [chloroplast] + 0.0033811 prot_G01740 [chloroplast] + 0.0167511 prot_G01767 [chloroplast] + 0.0144323 prot_P56761 [chloroplast] + 0.00342562 prot_P56779 [chloroplast] + 0.00150243 prot_P56781 [chloroplast] + 0.0025454 prot_P56782 [chloroplast] + 0.00239724 prot_P56790 [chloroplast] + 0.00163125 prot_P60129 [chloroplast] + 0.00139477 prot_P61839 [chloroplast] + 0.00161446 prot_P62095 [chloroplast] + 0.00152104 prot_P62100 [chloroplast] + 0.00138054 prot_P62109 [chloroplast] + 0.00172321 prot_P62113 [chloroplast] => O2, oxygen [chloroplast] + 4 H+, proton [thylakoidLumen] + 2 Plastoquinol-9 [chloroplast]
   Genes: ATTanz_1_CG10040 and ATTanz_1_CG10540 and ATTanz_1_CG11160 and ATTanz_1_CG11350 and ATTanz_1_1G15490 and ATTanz_1_1G42390 and ATTanz_1_1G59910 and ATTanz_1_1G70640 and ATTanz_1_2G14190 and ATTanz_1_2G29960 and ATTanz_1_3G30260 and ATTanz_1_4G28350 and ATTanz_1_5G66040 and AtCg00070 and AtCg00080 and AtCg00220 and AtCg00270 and AtCg00300 and AtCg00550 and AtCg00560 and AtCg00570 and AtCg00580 and AtCg00690 and AtCg00700

4446. photosystem II, EC 1.10.3.9
   2 H2O, water [chloroplast] + 4 H+, proton [chloroplast] + 4 Photon [chloroplast] + 2 Plastoquinone-9 [chloroplast] + 0.00847227 prot_G00024 [chloroplast] + 0.00585607 prot_G00137 [chloroplast] + 0.00852701 prot_G00232 [chloroplast] + 0.0043989 prot_G00284 [chloroplast] + 0.00411388 prot_G00503 [chloroplast] + 0.00354605 prot_G00579 [chloroplast] + 0.00334461 prot_G00816 [chloroplast] + 0.00721216 prot_G01079 [chloroplast] + 0.0106338 prot_G01365 [chloroplast] + 0.0266649 prot_G01698 [chloroplast] + 0.0170967 prot_G01717 [chloroplast] + 0.0118793 prot_G01726 [chloroplast] + 0.0033811 prot_G01765 [chloroplast] + 0.0144323 prot_P56761 [chloroplast] + 0.00342562 prot_P56779 [chloroplast] + 0.00150243 prot_P56781 [chloroplast] + 0.0025454 prot_P56782 [chloroplast] + 0.00239724 prot_P56790 [chloroplast] + 0.00163125 prot_P60129 [chloroplast] + 0.00139477 prot_P61839 [chloroplast] + 0.00161446 prot_P62095 [chloroplast] + 0.00152104 prot_P62100 [chloroplast] + 0.00138054 prot_P62109 [chloroplast] + 0.00172321 prot_P62113 [chloroplast] => O2, oxygen [chloroplast] + 4 H+, proton [thylakoidLumen] + 2 Plastoquinol-9 [chloroplast]
   Genes: ATTanz_1_CG10040 and ATTanz_1_CG10540 and ATTanz_1_CG11150 and ATTanz_1_CG11360 and ATTanz_1_1G15490 and ATTanz_1_1G42390 and ATTanz_1_1G59910 and ATTanz_1_1G70640 and ATTanz_1_2G14190 and ATTanz_1_2G29960 and ATTanz_1_3G30260 and ATTanz_1_4G28350 and ATTanz_1_5G66040 and AtCg00070 and AtCg00080 and AtCg00220 and AtCg00270 and AtCg00300 and AtCg00550 and AtCg00560 and AtCg00570 and AtCg00580 and AtCg00690 and AtCg00700

4447. photosystem II, EC 1.10.3.9
   2 H2O, water [chloroplast] + 4 H+, proton [chloroplast] + 4 Photon [chloroplast] + 2 Plastoquinone-9 [chloroplast] + 0.00847227 prot_G00024 [chloroplast] + 0.00585607 prot_G00137 [chloroplast] + 0.00852701 prot_G00232 [chloroplast] + 0.0043989 prot_G00284 [chloroplast] + 0.00411388 prot_G00503 [chloroplast] + 0.00354605 prot_G00579 [chloroplast] + 0.00334461 prot_G00816 [chloroplast] + 0.00721216 prot_G01079 [chloroplast] + 0.0106338 prot_G01365 [chloroplast] + 0.0106965 prot_G01588 [chloroplast] + 0.0033811 prot_G01636 [chloroplast] + 0.0170967 prot_G01673 [chloroplast] + 0.014829 prot_G01779 [chloroplast] + 0.0144323 prot_P56761 [chloroplast] + 0.00342562 prot_P56779 [chloroplast] + 0.00150243 prot_P56781 [chloroplast] + 0.0025454 prot_P56782 [chloroplast] + 0.00239724 prot_P56790 [chloroplast] + 0.00163125 prot_P60129 [chloroplast] + 0.00139477 prot_P61839 [chloroplast] + 0.00161446 prot_P62095 [chloroplast] + 0.00152104 prot_P62100 [chloroplast] + 0.00138054 prot_P62109 [chloroplast] + 0.00172321 prot_P62113 [chloroplast] => O2, oxygen [chloroplast] + 4 H+, proton [thylakoidLumen] + 2 Plastoquinol-9 [chloroplast]
   Genes: ATTanz_1_CG10360 and ATTanz_1_CG10430 and ATTanz_1_CG11040 and ATTanz_1_CG11250 and ATTanz_1_1G15490 and ATTanz_1_1G42390 and ATTanz_1_1G59910 and ATTanz_1_1G70640 and ATTanz_1_2G14190 and ATTanz_1_2G29960 and ATTanz_1_3G30260 and ATTanz_1_4G28350 and ATTanz_1_5G66040 and AtCg00070 and AtCg00080 and AtCg00220 and AtCg00270 and AtCg00300 and AtCg00550 and AtCg00560 and AtCg00570 and AtCg00580 and AtCg00690 and AtCg00700

4448. photosystem II, EC 1.10.3.9
   2 H2O, water [chloroplast] + 4 H+, proton [chloroplast] + 4 Photon [chloroplast] + 2 Plastoquinone-9 [chloroplast] + 0.00847227 prot_G00024 [chloroplast] + 0.00585607 prot_G00137 [chloroplast] + 0.00852701 prot_G00232 [chloroplast] + 0.0043989 prot_G00284 [chloroplast] + 0.00411388 prot_G00503 [chloroplast] + 0.00354605 prot_G00579 [chloroplast] + 0.00334461 prot_G00816 [chloroplast] + 0.00721216 prot_G01079 [chloroplast] + 0.0106338 prot_G01365 [chloroplast] + 0.0106965 prot_G01588 [chloroplast] + 0.0170967 prot_G01601 [chloroplast] + 0.0033811 prot_G01664 [chloroplast] + 0.014829 prot_G01779 [chloroplast] + 0.0144323 prot_P56761 [chloroplast] + 0.00342562 prot_P56779 [chloroplast] + 0.00150243 prot_P56781 [chloroplast] + 0.0025454 prot_P56782 [chloroplast] + 0.00239724 prot_P56790 [chloroplast] + 0.00163125 prot_P60129 [chloroplast] + 0.00139477 prot_P61839 [chloroplast] + 0.00161446 prot_P62095 [chloroplast] + 0.00152104 prot_P62100 [chloroplast] + 0.00138054 prot_P62109 [chloroplast] + 0.00172321 prot_P62113 [chloroplast] => O2, oxygen [chloroplast] + 4 H+, proton [thylakoidLumen] + 2 Plastoquinol-9 [chloroplast]
   Genes: ATTanz_1_CG10360 and ATTanz_1_CG10430 and ATTanz_1_CG11030 and ATTanz_1_CG11260 and ATTanz_1_1G15490 and ATTanz_1_1G42390 and ATTanz_1_1G59910 and ATTanz_1_1G70640 and ATTanz_1_2G14190 and ATTanz_1_2G29960 and ATTanz_1_3G30260 and ATTanz_1_4G28350 and ATTanz_1_5G66040 and AtCg00070 and AtCg00080 and AtCg00220 and AtCg00270 and AtCg00300 and AtCg00550 and AtCg00560 and AtCg00570 and AtCg00580 and AtCg00690 and AtCg00700

4449. photosystem II, EC 1.10.3.9
   2 H2O, water [chloroplast] + 4 H+, proton [chloroplast] + 4 Photon [chloroplast] + 2 Plastoquinone-9 [chloroplast] + 0.00847227 prot_G00024 [chloroplast] + 0.00585607 prot_G00137 [chloroplast] + 0.00852701 prot_G00232 [chloroplast] + 0.0043989 prot_G00284 [chloroplast] + 0.00411388 prot_G00503 [chloroplast] + 0.00354605 prot_G00579 [chloroplast] + 0.00334461 prot_G00816 [chloroplast] + 0.00721216 prot_G01079 [chloroplast] + 0.0106338 prot_G01365 [chloroplast] + 0.0033811 prot_G01568 [chloroplast] + 0.0106965 prot_G01588 [chloroplast] + 0.0167511 prot_G01767 [chloroplast] + 0.014829 prot_G01779 [chloroplast] + 0.0144323 prot_P56761 [chloroplast] + 0.00342562 prot_P56779 [chloroplast] + 0.00150243 prot_P56781 [chloroplast] + 0.0025454 prot_P56782 [chloroplast] + 0.00239724 prot_P56790 [chloroplast] + 0.00163125 prot_P60129 [chloroplast] + 0.00139477 prot_P61839 [chloroplast] + 0.00161446 prot_P62095 [chloroplast] + 0.00152104 prot_P62100 [chloroplast] + 0.00138054 prot_P62109 [chloroplast] + 0.00172321 prot_P62113 [chloroplast] => O2, oxygen [chloroplast] + 4 H+, proton [thylakoidLumen] + 2 Plastoquinol-9 [chloroplast]
   Genes: ATTanz_1_CG10360 and ATTanz_1_CG10430 and ATTanz_1_CG10940 and ATTanz_1_CG11350 and ATTanz_1_1G15490 and ATTanz_1_1G42390 and ATTanz_1_1G59910 and ATTanz_1_1G70640 and ATTanz_1_2G14190 and ATTanz_1_2G29960 and ATTanz_1_3G30260 and ATTanz_1_4G28350 and ATTanz_1_5G66040 and AtCg00070 and AtCg00080 and AtCg00220 and AtCg00270 and AtCg00300 and AtCg00550 and AtCg00560 and AtCg00570 and AtCg00580 and AtCg00690 and AtCg00700

4450. photosystem II, EC 1.10.3.9
   2 H2O, water [chloroplast] + 4 H+, proton [chloroplast] + 4 Photon [chloroplast] + 2 Plastoquinone-9 [chloroplast] + 0.00847227 prot_G00024 [chloroplast] + 0.00585607 prot_G00137 [chloroplast] + 0.00852701 prot_G00232 [chloroplast] + 0.0043989 prot_G00284 [chloroplast] + 0.00411388 prot_G00503 [chloroplast] + 0.00354605 prot_G00579 [chloroplast] + 0.00334461 prot_G00816 [chloroplast] + 0.00721216 prot_G01079 [chloroplast] + 0.0106338 prot_G01365 [chloroplast] + 0.0170967 prot_G01601 [chloroplast] + 0.0033811 prot_G01684 [chloroplast] + 0.0118793 prot_G01761 [chloroplast] + 0.014829 prot_G01779 [chloroplast] + 0.0144323 prot_P56761 [chloroplast] + 0.00342562 prot_P56779 [chloroplast] + 0.00150243 prot_P56781 [chloroplast] + 0.0025454 prot_P56782 [chloroplast] + 0.00239724 prot_P56790 [chloroplast] + 0.00163125 prot_P60129 [chloroplast] + 0.00139477 prot_P61839 [chloroplast] + 0.00161446 prot_P62095 [chloroplast] + 0.00152104 prot_P62100 [chloroplast] + 0.00138054 prot_P62109 [chloroplast] + 0.00172321 prot_P62113 [chloroplast] => O2, oxygen [chloroplast] + 4 H+, proton [thylakoidLumen] + 2 Plastoquinol-9 [chloroplast]
   Genes: ATTanz_1_CG10430 and ATTanz_1_CG11030 and ATTanz_1_CG11570 and ATTanz_1_CG12230 and ATTanz_1_1G15490 and ATTanz_1_1G42390 and ATTanz_1_1G59910 and ATTanz_1_1G70640 and ATTanz_1_2G14190 and ATTanz_1_2G29960 and ATTanz_1_3G30260 and ATTanz_1_4G28350 and ATTanz_1_5G66040 and AtCg00070 and AtCg00080 and AtCg00220 and AtCg00270 and AtCg00300 and AtCg00550 and AtCg00560 and AtCg00570 and AtCg00580 and AtCg00690 and AtCg00700